One subsystem of Lactobacillus rhamnosus strain Lrh43 (Tjmoutinho/Lactobacillus), a genome-scale metabolic model of Lacticaseibacillus rhamnosus: 17 reactions and 20 genes.
The model file names no subsystems; reactions are grouped by the subsystem or pathway that their identifiers have in BiGG, VMH, KEGG or MetaCyc, so a group may be only a fragment of its pathway.

- L-ribulose-5-phosphate ⇌ D-Xylulose5-phosphate in the cytosol. L-ribulose-5-phosphate 4-epimerase (EC 5.1.3.4), encoded by 47715_._175_._peg_._2586.
- ATP + D-Lyxulose ⇌ ADP + H+ + D-Xylulose5-phosphate in the cytosol. ATP:D-xylulose 5-phosphotransferase (EC 2.7.1.17), encoded by 47715_._175_._peg_._503.
- ATP + D-Ribulose ⇌ ADP + H+ + D-Ribulose5-phosphate in the cytosol. ATP:D-ribulose 5-phosphotransferase (EC 2.7.1.16, 2.7.1.47), encoded by 47715_._175_._peg_._1618 or 47715_._175_._peg_._1619.
- Xylose ⇌ D-Lyxulose in the cytosol. D-xylose aldose-ketose-isomerase (EC 5.3.1.5), encoded by 47715_._175_._peg_._1505 or 47715_._175_._peg_._1506 or 47715_._175_._peg_._3222.
- UTP + Glucose-1-phosphate ⇌ PPi + UDP-glucose in the cytosol. UTP:alpha-D-glucose-1-phosphate uridylyltransferase (EC 2.7.7.9), encoded by 47715_._175_._peg_._1296.
- ATP + 3-Dehydro-L-gulonate ⇌ ADP + H+ + 3-keto-L-gulonate-6-phosphate in the cytosol. ATP:3-dehydro-L-gulonate 6-phosphotransferase (EC 2.7.1.53), encoded by 47715_._175_._peg_._2118.
- D-Galacturonate ⇌ D-Tagaturonate in the cytosol. D-Galacturonate aldose-ketose-isomerase (EC 5.3.1.12), encoded by 47715_._175_._peg_._2212.
- ATP + L-Lyxulose ⇌ ADP + H+ + L-Xylulose 1-phosphate in the cytosol. ATP:L-xylulose 1-phosphotransferase (EC 2.7.1.5), encoded by 47715_._175_._peg_._945 or 47715_._175_._peg_._2118.
- L-Xylulose 1-phosphate ⇌ Glycerone-phosphate + Glycolaldehyde in the cytosol. L-xylulose 1-phosphate glycolaldehyde-lyase (glycerone-phosphate-forming) (EC 4.1.2.19), encoded by 47715_._175_._peg_._2630 or 47715_._175_._peg_._741.
- L-ribulose-5-phosphate ⇌ L-Xylulose 5-phosphate in the cytosol. L-ribulose-5-phosphate 3-epimerase (EC 5.-.-.-, 5.1.3.1, 5.1.3.22), encoded by 47715_._175_._peg_._2769 or 47715_._175_._peg_._83.
- ATP + L-Lyxulose ⇌ ADP + H+ + L-Xylulose 5-phosphate in the cytosol. ATP:L-xylulose 5-phosphotransferase (EC 2.7.1.53), encoded by 47715_._175_._peg_._2118.
- NAD + D-Mannonate ⇌ NADH + H+ + D-Fructuronate in the cytosol. D-Mannonate:NAD+ 5-oxidoreductase (EC 1.1.1.57), encoded by 47715_._175_._peg_._2210.
- Glucuronate ⇌ D-Fructuronate in the cytosol. D-glucuronate aldose-ketose-isomerase (EC 5.3.1.12), encoded by 47715_._175_._peg_._2212.
- NADP + L-Lyxitol ⇌ NADPH + H+ + L-Arabinose in the cytosol. L-Arabitol:NADP+ 1-oxidoreductase (EC 1.1.1.21), encoded by 47715_._175_._peg_._1368.
- L-Arabinose ⇌ L-Ribulose in the cytosol. L-Arabinose aldose-ketose-isomerase (EC 5.3.1.4), encoded by 47715_._175_._peg_._3062.
- D-Mannonate → H2O + 2-keto-3-deoxygluconate in the cytosol. D-mannonate hydro-lyase (EC 4.2.1.8), encoded by 47715_._175_._peg_._2211.
- NAD + 2-keto-3-deoxygluconate ⇌ NADH + H+ + 2,5-Diketo-3-deoxy-D-gluconate in the cytosol. 2-Dehydro-3-deoxy-D-gluconate:NAD+ 5-oxidoreductase (EC 1.1.1.125, 1.1.1.127), encoded by 47715_._175_._peg_._2373 or 47715_._175_._peg_._2373.

Genes: 47715_._175_._peg_._503, 47715_._175_._peg_._2586, 47715_._175_._peg_._1618, 47715_._175_._peg_._1619, 47715_._175_._peg_._3062, 47715_._175_._peg_._1505, 47715_._175_._peg_._1506, 47715_._175_._peg_._3222, 47715_._175_._peg_._1296, 47715_._175_._peg_._2373, 47715_._175_._peg_._2118, 47715_._175_._peg_._2212, 47715_._175_._peg_._945, 47715_._175_._peg_._2769, 47715_._175_._peg_._83, 47715_._175_._peg_._2210, 47715_._175_._peg_._1368, 47715_._175_._peg_._2211, 47715_._175_._peg_._2630, 47715_._175_._peg_._741

Subsystem: Pentose and glucuronate interconversions